Pathway: Metabolic pathways - Buchnera aphidicola Bp (Baizongia pistaciae) (part 2 of 3)
KEGG pathway bab01100
Organism: Buchnera aphidicola Bp (Baizongia pistaciae) (Prokaryotes > Bacteria > Enterobacteria > Buchnera)
Projected from a reference pathway through KEGG orthologs, so not all of it need apply to this organism.

## Biotin biosynthesis, pimeloyl-ACP/CoA => biotin (module M00123, complete in this genome)
(3) 8-Amino-7-oxononanoate <=> 7,8-Diaminononanoate. S-Adenosyl-L-methionine + 8-Amino-7-oxononanoate <=> S-Adenosyl-4-methylthio-2-oxobutanoate + 7,8-Diaminononanoate (R03231, EC 2.6.1.62). Catalysed by adenosylmethionine---8-amino-7-oxononanoate aminotransferase: bioA (bbp_273).
(4) 7,8-Diaminononanoate <=> Dethiobiotin. ATP + 7,8-Diaminononanoate + CO2 <=> ADP + Orthophosphate + Dethiobiotin (R03182, EC 6.3.3.3). Catalysed by dethiobiotin synthetase: bioD (bbp_269).
(5) Dethiobiotin <=> Biotin. Dethiobiotin + Sulfur donor + 2 S-Adenosyl-L-methionine + 2 e- + 2 H+ <=> Biotin + 2 L-Methionine + 2 5'-Deoxyadenosine (R01078, EC 2.8.1.6). Catalysed by biotin synthase: bioB (bbp_272).

## Leucine biosynthesis, 2-oxoisovalerate => 2-oxoisocaproate (module M00432, complete in this genome)
(1) 3-Methyl-2-oxobutanoic acid + Acetyl-CoA <=> alpha-Isopropylmalate. alpha-Isopropylmalate + CoA <=> Acetyl-CoA + 3-Methyl-2-oxobutanoic acid + H2O (R01213, EC 2.3.3.13). Catalysed by 2-isopropylmalate synthase: leuA (bbp_493).
(2) alpha-Isopropylmalate => (2R,3S)-3-Isopropylmalate. alpha-Isopropylmalate <=> 2-Isopropylmaleate + H2O (R03968, EC 4.2.1.33). Catalysed by 3-isopropylmalate/(R)-2-methylmalate dehydratase large subunit: leuC (bbp_495); 3-isopropylmalate/(R)-2-methylmalate dehydratase small subunit: leuD (bbp_494). Then: (2R,3S)-3-Isopropylmalate <=> 2-Isopropylmaleate + H2O (R04001, EC 4.2.1.33). Catalysed by 3-isopropylmalate/(R)-2-methylmalate dehydratase large subunit: leuC; 3-isopropylmalate/(R)-2-methylmalate dehydratase small subunit: leuD.
(3) (2R,3S)-3-Isopropylmalate <=> 4-Methyl-2-oxopentanoate. (2R,3S)-3-Isopropylmalate + NAD+ <=> (2S)-2-Isopropyl-3-oxosuccinate + NADH + H+ (R04426, EC 1.1.1.85). Catalysed by 3-isopropylmalate dehydrogenase: leuB (bbp_496). Then: 4-Methyl-2-oxopentanoate + CO2 <=> (2S)-2-Isopropyl-3-oxosuccinate (R01652). Non-enzymatic.

## Lipoic acid biosynthesis, plants and bacteria, octanoyl-ACP => dihydrolipoyl-E2/H (module M00881, complete in this genome)
(1) Octanoyl-[acp] <=> [Lipoyl-carrier protein E2]-N6-octanoyl-L-lysine. Octanoyl-[acp] + Lipoyl-carrier protein E2 <=> [Lipoyl-carrier protein E2]-N6-octanoyl-L-lysine + Acyl-carrier protein (R12427, EC 2.3.1.181). Catalysed by lipoyl(octanoyl) transferase: lipB (bbp_249).
(2) [Lipoyl-carrier protein E2]-N6-octanoyl-L-lysine <=> Enzyme N6-(dihydrolipoyl)lysine. [Lipoyl-carrier protein E2]-N6-octanoyl-L-lysine + [Fe-S] cluster scaffold protein carrying a [4Fe-4S]2+ cluster + 2 S-Adenosyl-L-methionine + 2 Reduced [2Fe-2S] ferredoxin + 8 H+ <=> Enzyme N6-(dihydrolipoyl)lysine + [Fe-S] cluster scaffold protein + 2 Hydrogen sulfide + 4 Fe2+ + 2 L-Methionine + 2 5'-Deoxyadenosine + 2 Oxidized [2Fe-2S] ferredoxin (R12423, EC 2.8.1.8). Catalysed by lipoyl synthase: lipA (bbp_250).
(3) From the substrate of step 1: Octanoyl-[acp] <=> [Glycine cleavage system H]-N6-octanoyl-L-lysine. Octanoyl-[acp] + Glycine cleavage system H <=> [Glycine cleavage system H]-N6-octanoyl-L-lysine + Acyl-carrier protein (R12428, EC 2.3.1.181). Catalysed by lipoyl(octanoyl) transferase: lipB.
(4) [Glycine cleavage system H]-N6-octanoyl-L-lysine <=> Dihydrolipoylprotein. [Glycine cleavage system H]-N6-octanoyl-L-lysine + [Fe-S] cluster scaffold protein carrying a [4Fe-4S]2+ cluster + 2 S-Adenosyl-L-methionine + 2 Reduced [2Fe-2S] ferredoxin + 8 H+ <=> Dihydrolipoylprotein + [Fe-S] cluster scaffold protein + 2 Hydrogen sulfide + 4 Fe2+ + 2 L-Methionine + 2 5'-Deoxyadenosine + 2 Oxidized [2Fe-2S] ferredoxin (R12424, EC 2.8.1.8). Catalysed by lipoyl synthase: lipA.

## Arginine biosynthesis, ornithine => arginine (module M00844, complete in this genome)
(1) Carbamoyl phosphate + L-Ornithine <=> L-Citrulline. Carbamoyl phosphate + L-Ornithine <=> Orthophosphate + L-Citrulline (R01398, EC 2.1.3.3). Catalysed by ornithine carbamoyltransferase: argF (bbp_333).
(2) L-Citrulline + L-Aspartate <=> N-(L-Arginino)succinate. ATP + L-Citrulline + L-Aspartate <=> AMP + Diphosphate + N-(L-Arginino)succinate (R01954, EC 6.3.4.5). Catalysed by argininosuccinate synthase: argG (bbp_048).
(3) N-(L-Arginino)succinate <=> L-Arginine + Fumarate. N-(L-Arginino)succinate <=> Fumarate + L-Arginine (R01086, EC 4.3.2.1). Catalysed by argininosuccinate lyase: argH (bbp_049).

## Glutathione biosynthesis, glutamate => glutathione (module M00118, complete in this genome)
(1) L-Glutamate <=> gamma-L-Glutamyl-L-cysteine. ATP + L-Glutamate + L-Cysteine <=> ADP + Orthophosphate + gamma-L-Glutamyl-L-cysteine (R00894, EC 6.3.2.2). Catalysed by glutamate---cysteine ligase: gshA (bbp_368).
(2) gamma-L-Glutamyl-L-cysteine <=> Glutathione. ATP + gamma-L-Glutamyl-L-cysteine + Glycine <=> ADP + Orthophosphate + Glutathione (R00497, EC 6.3.2.3). Catalysed by glutathione synthase: gshB (bbp_490).

## Phosphate acetyltransferase-acetate kinase pathway, acetyl-CoA => acetate (module M00579, complete in this genome)
(1) Acetyl-CoA <=> Acetyl phosphate. Acetyl-CoA + Orthophosphate <=> CoA + Acetyl phosphate (R00230, EC 2.3.1.8). Catalysed by phosphate acetyltransferase: pta (bbp_165).
(2) Acetyl phosphate <=> Acetate. ATP + Acetate <=> ADP + Acetyl phosphate (R00315, EC 2.7.2.1). Catalysed by acetate kinase: ackA (bbp_164).

## Reductive pentose phosphate cycle (Calvin cycle) (module M00165, partly present)
(1) CO2 + D-Ribulose 1,5-bisphosphate <=> 3-Phospho-D-glycerate. Reaction R00024. No gene is listed for this step.
(2) 3-Phospho-D-glycerate <=> 3-Phospho-D-glyceroyl phosphate. Reaction R01512 (pgk), as in step 3 of module M00002.
(3) 3-Phospho-D-glyceroyl phosphate <=> D-Glyceraldehyde 3-phosphate. Reaction R01061 (gapA), as in step 2 of module M00002.
(4) D-Glyceraldehyde 3-phosphate <=> Glycerone phosphate. Reaction R01015 (tpiA), as in step 1 of module M00002.
(5) D-Glyceraldehyde 3-phosphate + Glycerone phosphate <=> D-Fructose 1,6-bisphosphate. D-Fructose 1,6-bisphosphate <=> Glycerone phosphate + D-Glyceraldehyde 3-phosphate (R01068, EC 4.1.2.13). Catalysed by fructose-bisphosphate aldolase, class II: fba (bbp_401).
(6) D-Fructose 1,6-bisphosphate <=> D-Fructose 6-phosphate. Reaction R00762. No gene is listed for this step.
(7) D-Fructose 6-phosphate + D-Glyceraldehyde 3-phosphate <=> D-Erythrose 4-phosphate + D-Xylulose 5-phosphate. Reaction R01067 (tktB), as in step 8 of module M00004.
(8) D-Erythrose 4-phosphate + Glycerone phosphate <=> Sedoheptulose 1,7-bisphosphate. Sedoheptulose 1,7-bisphosphate <=> Glycerone phosphate + D-Erythrose 4-phosphate (R01829, EC 4.1.2.13). Catalysed by fructose-bisphosphate aldolase, class II: fba.
(9) From the product of step 7: D-Erythrose 4-phosphate + D-Fructose 6-phosphate <=> Sedoheptulose 7-phosphate + D-Glyceraldehyde 3-phosphate. Reaction R08575 (talA), as in step 7 of module M00004.
(10) From the product of step 8: Sedoheptulose 1,7-bisphosphate <=> Sedoheptulose 7-phosphate. Reaction R01845. No gene is listed for this step.
(11) Sedoheptulose 7-phosphate + D-Glyceraldehyde 3-phosphate <=> D-Ribose 5-phosphate + D-Xylulose 5-phosphate. Reaction R01641 (tktB), as in step 6 of module M00004.
(12) D-Ribose 5-phosphate <=> D-Ribulose 5-phosphate. Reaction R01056 (rpiA), as in step 5 of module M00004.
(13) From the product of step 11: D-Xylulose 5-phosphate <=> D-Ribulose 5-phosphate. Reaction R01529 (rpe), as in step 4 of module M00004.
(14) D-Ribulose 5-phosphate <=> D-Ribulose 1,5-bisphosphate. Reaction R01523. No gene is listed for this step.

## Valine/isoleucine biosynthesis, pyruvate => valine / 2-oxobutanoate => isoleucine (module M00019, partly present)
(1) Pyruvate <=> (S)-2-Acetolactate. (S)-2-Acetolactate + CO2 <=> 2 Pyruvate (R00226, EC 2.2.1.6). Catalysed by acetolactate synthase I/II/III large subunit: ilvI (bbp_208); acetolactate synthase I/III small subunit: ilvH (bbp_207).
(2) (S)-2-Acetolactate <=> 3-Hydroxy-3-methyl-2-oxobutanoic acid (R05071, EC 1.1.1.86). Catalysed by ketol-acid reductoisomerase: ilvC (bbp_541).
(3) 3-Hydroxy-3-methyl-2-oxobutanoic acid => (R)-2,3-Dihydroxy-3-methylbutanoate. (R)-2,3-Dihydroxy-3-methylbutanoate + NADP+ <=> 3-Hydroxy-3-methyl-2-oxobutanoic acid + NADPH + H+ (R04440, EC 1.1.1.86). Catalysed by ketol-acid reductoisomerase: ilvC.
- Alternative to steps 2-3: (S)-2-Acetolactate => (R)-2,3-Dihydroxy-3-methylbutanoate. (R)-2,3-Dihydroxy-3-methylbutanoate + NADP+ <=> (S)-2-Acetolactate + NADPH + H+ (R04439, EC 1.1.1.86). Catalysed by ketol-acid reductoisomerase: ilvC.
(4) (R)-2,3-Dihydroxy-3-methylbutanoate <=> 3-Methyl-2-oxobutanoic acid. (R)-2,3-Dihydroxy-3-methylbutanoate <=> 3-Methyl-2-oxobutanoic acid + H2O (R04441, EC 4.2.1.9). Catalysed by dihydroxy-acid dehydratase: ilvD (bbp_542).
(5) 3-Methyl-2-oxobutanoic acid <=> L-Valine. Reaction R01214. No gene is listed for this step.
(6) New starting compound: 2-Oxobutanoate <=> (S)-2-Aceto-2-hydroxybutanoate. Pyruvate + 2-Oxobutanoate <=> (S)-2-Aceto-2-hydroxybutanoate + CO2 (R08648, EC 2.2.1.6). Catalysed by acetolactate synthase I/II/III large subunit: ilvI; acetolactate synthase I/III small subunit: ilvH.
(7) (S)-2-Aceto-2-hydroxybutanoate <=> (R)-3-Hydroxy-3-methyl-2-oxopentanoate (R05069, EC 1.1.1.86). Catalysed by ketol-acid reductoisomerase: ilvC.
(8) (R)-3-Hydroxy-3-methyl-2-oxopentanoate => (R)-2,3-Dihydroxy-3-methylpentanoate. (R)-2,3-Dihydroxy-3-methylpentanoate + NADP+ <=> (R)-3-Hydroxy-3-methyl-2-oxopentanoate + NADPH + H+ (R05068, EC 1.1.1.86). Catalysed by ketol-acid reductoisomerase: ilvC.
(9) (R)-2,3-Dihydroxy-3-methylpentanoate <=> (S)-3-Methyl-2-oxopentanoic acid. (R)-2,3-Dihydroxy-3-methylpentanoate <=> (S)-3-Methyl-2-oxopentanoic acid + H2O (R05070, EC 4.2.1.9). Catalysed by dihydroxy-acid dehydratase: ilvD.
(10) (S)-3-Methyl-2-oxopentanoic acid <=> L-Isoleucine. Reaction R02199. No gene is listed for this step.

## Lysine biosynthesis, succinyl-DAP pathway, aspartate => lysine (module M00016, partly present)
(1) L-Aspartate <=> 4-Phospho-L-aspartate. Reaction R00480 (thrA), as in step 1 of module M00018.
(2) 4-Phospho-L-aspartate <=> L-Aspartate 4-semialdehyde. Reaction R02291 (asd), as in step 2 of module M00018.
(3) L-Aspartate 4-semialdehyde <=> (2S,4S)-4-Hydroxy-2,3,4,5-tetrahydrodipicolinate. L-Aspartate 4-semialdehyde + Pyruvate <=> (2S,4S)-4-Hydroxy-2,3,4,5-tetrahydrodipicolinate + H2O (R10147, EC 4.3.3.7). Catalysed by 4-hydroxy-tetrahydrodipicolinate synthase: dapA (bbp_090).
(4) (2S,4S)-4-Hydroxy-2,3,4,5-tetrahydrodipicolinate <=> 2,3,4,5-Tetrahydrodipicolinate. 2,3,4,5-Tetrahydrodipicolinate + NAD+ + H2O <=> (2S,4S)-4-Hydroxy-2,3,4,5-tetrahydrodipicolinate + NADH + H+ (R04198, EC 1.17.1.8). Catalysed by 4-hydroxy-tetrahydrodipicolinate reductase: dapB (bbp_136). Alternatively: 2,3,4,5-Tetrahydrodipicolinate + NADP+ + H2O <=> (2S,4S)-4-Hydroxy-2,3,4,5-tetrahydrodipicolinate + NADPH + H+ (R04199, EC 1.17.1.8). Catalysed by 4-hydroxy-tetrahydrodipicolinate reductase: dapB.
(5) 2,3,4,5-Tetrahydrodipicolinate <=> N-Succinyl-2-L-amino-6-oxoheptanedioate. Succinyl-CoA + 2,3,4,5-Tetrahydrodipicolinate + H2O <=> CoA + N-Succinyl-2-L-amino-6-oxoheptanedioate (R04365, EC 2.3.1.117). Catalysed by 2,3,4,5-tetrahydropyridine-2,6-dicarboxylate N-succinyltransferase: dapD (bbp_211).
(6) N-Succinyl-2-L-amino-6-oxoheptanedioate <=> N-Succinyl-LL-2,6-diaminoheptanedioate. Reaction R04475. No gene is listed for this step.
(7) N-Succinyl-LL-2,6-diaminoheptanedioate <=> LL-2,6-Diaminoheptanedioate. N-Succinyl-LL-2,6-diaminoheptanedioate + H2O <=> Succinate + LL-2,6-Diaminoheptanedioate (R02734, EC 3.5.1.18). Catalysed by succinyl-diaminopimelate desuccinylase: dapE (bbp_089).
(8) LL-2,6-Diaminoheptanedioate <=> meso-2,6-Diaminoheptanedioate (R02735, EC 5.1.1.7). Catalysed by diaminopimelate epimerase: dapF (bbp_533).
(9) meso-2,6-Diaminoheptanedioate <=> L-Lysine. meso-2,6-Diaminoheptanedioate <=> L-Lysine + CO2 (R00451, EC 4.1.1.20). Catalysed by diaminopimelate decarboxylase: lysA (bbp_388).

## Riboflavin biosynthesis, plants and bacteria, GTP => riboflavin/FMN/FAD (module M00125, partly present)
(1) GTP <=> 2,5-Diamino-6-(5-phospho-D-ribosylamino)pyrimidin-4(3H)-one. GTP + 4 H2O <=> Formate + 2,5-Diamino-6-(5-phospho-D-ribosylamino)pyrimidin-4(3H)-one + 2 Orthophosphate (R00425, EC 3.5.4.25). Catalysed by GTP cyclohydrolase II: ribA (bbp_252).
(2) 2,5-Diamino-6-(5-phospho-D-ribosylamino)pyrimidin-4(3H)-one <=> 5-Amino-6-(5'-phosphoribosylamino)uracil. 2,5-Diamino-6-(5-phospho-D-ribosylamino)pyrimidin-4(3H)-one + H2O <=> 5-Amino-6-(5'-phosphoribosylamino)uracil + Ammonia (R03459, EC 3.5.4.26). Catalysed by diaminohydroxyphosphoribosylaminopyrimidine deaminase / 5-amino-6-(5-phosphoribosylamino)uracil reductase: ribD (bbp_408).
(3) 5-Amino-6-(5'-phosphoribosylamino)uracil <=> 5-Amino-6-(5'-phospho-D-ribitylamino)uracil. 5-Amino-6-(5'-phospho-D-ribitylamino)uracil + NADP+ <=> 5-Amino-6-(5'-phosphoribosylamino)uracil + NADPH + H+ (R03458, EC 1.1.1.193). Catalysed by diaminohydroxyphosphoribosylaminopyrimidine deaminase / 5-amino-6-(5-phosphoribosylamino)uracil reductase: ribD.
(4) 5-Amino-6-(5'-phospho-D-ribitylamino)uracil <=> 5-Amino-6-(1-D-ribitylamino)uracil. Reaction R07280. No gene is listed for this step.
(5) New starting compound: D-Ribulose 5-phosphate <=> L-3,4-Dihydroxybutan-2-one 4-phosphate. D-Ribulose 5-phosphate <=> L-3,4-Dihydroxybutan-2-one 4-phosphate + Formate (R07281, EC 4.1.99.12). Catalysed by 3,4-dihydroxy 2-butanone 4-phosphate synthase: ribB (bbp_056).
(6) 5-Amino-6-(1-D-ribitylamino)uracil + L-3,4-Dihydroxybutan-2-one 4-phosphate <=> 6,7-Dimethyl-8-(D-ribityl)lumazine. 5-Amino-6-(1-D-ribitylamino)uracil + L-3,4-Dihydroxybutan-2-one 4-phosphate <=> 6,7-Dimethyl-8-(D-ribityl)lumazine + 2 H2O + Orthophosphate (R04457, EC 2.5.1.78). Catalysed by 6,7-dimethyl-8-ribityllumazine synthase: ribH (bbp_407).
(7) 6,7-Dimethyl-8-(D-ribityl)lumazine <=> Riboflavin. 2 6,7-Dimethyl-8-(D-ribityl)lumazine <=> Riboflavin + 5-Amino-6-(1-D-ribitylamino)uracil (R00066, EC 2.5.1.9). Catalysed by riboflavin synthase: ribE (bbp_107).
(8) Riboflavin <=> FMN. Reaction R00549. No gene is listed for this step.
(9) FMN <=> FAD. Reaction R00161. No gene is listed for this step.

## Deoxyribonucleotide biosynthesis, ADP/GDP/CDP/UDP => dATP/dGTP/dCTP/dUTP (module M00053, partly present)
(1) ADP <=> dADP. dADP + Thioredoxin disulfide + H2O <=> Thioredoxin + ADP (R02017, EC 1.17.4.1). Catalysed by ribonucleoside-diphosphate reductase alpha chain: nrdA (bbp_168); ribonucleoside-diphosphate reductase beta chain: nrdB (bbp_167).
(2) dADP <=> dATP. Reaction R01137. No gene is listed for this step.
(3) New starting compound: GDP <=> dGDP. dGDP + Thioredoxin disulfide + H2O <=> GDP + Thioredoxin (R02019, EC 1.17.4.1). Catalysed by ribonucleoside-diphosphate reductase alpha chain: nrdA; ribonucleoside-diphosphate reductase beta chain: nrdB.
(4) dGDP <=> dGTP. Reaction R01857. No gene is listed for this step.
(5) New starting compound: CDP <=> dCDP. dCDP + Thioredoxin disulfide + H2O <=> Thioredoxin + CDP (R02024, EC 1.17.4.1). Catalysed by ribonucleoside-diphosphate reductase alpha chain: nrdA; ribonucleoside-diphosphate reductase beta chain: nrdB.
(6) dCDP <=> dCTP. Reaction R02326. No gene is listed for this step.
(7) New starting compound: UDP <=> dUDP. dUDP + Thioredoxin disulfide + H2O <=> Thioredoxin + UDP (R02018, EC 1.17.4.1). Catalysed by ribonucleoside-diphosphate reductase alpha chain: nrdA; ribonucleoside-diphosphate reductase beta chain: nrdB.
(8) dUDP <=> dUTP. Reaction R02331. No gene is listed for this step.

## Pyrimidine deoxyribonucleotide biosynthesis, UDP => dTTP (module M00938, partly present)
(1) UDP <=> dUDP. Reaction R02018 (nrdA, nrdB), as in step 7 of module M00053.
(2) dUDP <=> dUTP. Reaction R02331. No gene is listed for this step.
(3) dUTP <=> dUMP. dUTP + H2O <=> dUMP + Diphosphate (R02100, EC 3.6.1.23). Catalysed by dUTP diphosphatase: dut (bbp_507).
(4) dUMP <=> dTMP. dUMP + 5,10-Methylenetetrahydrofolate <=> Dihydrofolate + dTMP (R02101, EC 2.1.1.45). Catalysed by thymidylate synthase: thyA (bbp_386).
(5) dTMP <=> dTDP. ATP + dTMP <=> ADP + dTDP (R02094, EC 2.7.4.9). Catalysed by dTMP kinase: tmk (bbp_323).
(6) dTDP <=> dTTP. Reaction R02093. No gene is listed for this step.

## Adenine ribonucleotide biosynthesis, IMP => ADP,ATP (module M00049, partly present)
(1) IMP <=> N6-(1,2-Dicarboxyethyl)-AMP. GTP + IMP + L-Aspartate <=> GDP + Orthophosphate + N6-(1,2-Dicarboxyethyl)-AMP (R01135, EC 6.3.4.4). Catalysed by adenylosuccinate synthase: purA (bbp_511).
(2) N6-(1,2-Dicarboxyethyl)-AMP <=> AMP. N6-(1,2-Dicarboxyethyl)-AMP <=> Fumarate + AMP (R01083, EC 4.3.2.2). Catalysed by adenylosuccinate lyase: purB (bbp_244).
(3) AMP <=> ADP. ATP + AMP <=> 2 ADP (R00127, EC 2.7.4.3). Catalysed by adenylate kinase: adk (bbp_428).
(4) ADP <=> ATP. Reaction R00331. No gene is listed for this step.

## Pyrimidine ribonucleotide biosynthesis, UMP => UDP/UTP,CDP/CTP (module M00052, partly present)
(1) UMP <=> UDP. ATP + UMP <=> ADP + UDP (R00158, EC 2.7.4.22). Catalysed by uridylate kinase: pyrH (bbp_215).
(2) UDP <=> UTP. Reaction R00156. No gene is listed for this step.
(3) UTP <=> CTP. ATP + UTP + Ammonia <=> ADP + Orthophosphate + CTP (R00571, EC 6.3.4.2). Catalysed by CTP synthase: pyrG (bbp_376). Alternatively: ATP + UTP + L-Glutamine + H2O <=> ADP + Orthophosphate + CTP + L-Glutamate (R00573, EC 6.3.4.2). Catalysed by CTP synthase: pyrG.
(4) CTP <=> CDP. Reaction R00570. No gene is listed for this step.

## C1-unit interconversion, prokaryotes (module M00140, partly present)
(1) Tetrahydrofolate <=> 5,10-Methylenetetrahydrofolate. 5,10-Methylenetetrahydrofolate + Glycine + H2O <=> Tetrahydrofolate + L-Serine (R00945, EC 2.1.2.1). Catalysed by glycine hydroxymethyltransferase: glyA (bbp_268).
(2) 5,10-Methylenetetrahydrofolate <=> 5,10-Methenyltetrahydrofolate. 5,10-Methylenetetrahydrofolate + NADP+ <=> 5,10-Methenyltetrahydrofolate + NADPH (R01220, EC 1.5.1.5). Catalysed by methylenetetrahydrofolate dehydrogenase (NADP+) / methenyltetrahydrofolate cyclohydrolase: folD (bbp_430).
(3) 5,10-Methenyltetrahydrofolate <=> 10-Formyltetrahydrofolate. 5,10-Methenyltetrahydrofolate + H2O <=> 10-Formyltetrahydrofolate + H+ (R01655, EC 3.5.4.9). Catalysed by methylenetetrahydrofolate dehydrogenase (NADP+) / methenyltetrahydrofolate cyclohydrolase: folD.
(4) 10-Formyltetrahydrofolate <=> Tetrahydrofolate. Reaction R00943. No gene is listed for this step.

## Isoleucine biosynthesis, pyruvate => 2-oxobutanoate (module M00535, partly present)
(1) Pyruvate <=> (R)-2-Methylmalate. Reaction R07399. No gene is listed for this step.
(2) (R)-2-Methylmalate <=> 2-Methylmaleate. (R)-2-Methylmalate <=> 2-Methylmaleate + H2O (R03896, EC 4.2.1.35). Catalysed by 3-isopropylmalate/(R)-2-methylmalate dehydratase large subunit: leuC; 3-isopropylmalate/(R)-2-methylmalate dehydratase small subunit: leuD.
(3) 2-Methylmaleate <=> D-erythro-3-Methylmalate. 2-Methylmaleate + H2O <=> D-erythro-3-Methylmalate (R03898, EC 4.2.1.35). Catalysed by 3-isopropylmalate/(R)-2-methylmalate dehydratase large subunit: leuC; 3-isopropylmalate/(R)-2-methylmalate dehydratase small subunit: leuD.
(4) D-erythro-3-Methylmalate <=> 2-Oxobutanoate. 2-Oxobutanoate + CO2 + NADH + H+ <=> D-erythro-3-Methylmalate + NAD+ (R00994, EC 1.1.1.85). Catalysed by 3-isopropylmalate dehydrogenase: leuB.

## Further reactions
- Malonyl-CoA + Acyl-carrier protein <=> Malonyl-[acyl-carrier protein]. Malonyl-CoA + Acyl-carrier protein <=> CoA + Malonyl-[acyl-carrier protein] (R01626, EC 2.3.1.39). Catalysed by [acyl-carrier-protein] S-malonyltransferase: fabD (bbp_320).
- Dihydropteroate <=> Dihydrofolate. ATP + Dihydropteroate + L-Glutamate <=> ADP + Orthophosphate + Dihydrofolate (R02237, EC 6.3.2.12, 6.3.2.17). Catalysed by dihydrofolate synthase / folylpolyglutamate synthase: folC (bbp_157).
- Dihydrofolate <=> Tetrahydrofolate. Tetrahydrofolate + NAD+ <=> Dihydrofolate + NADH + H+ (R00936, EC 1.5.1.3). Catalysed by dihydrofolate reductase: folA (bbp_133).
- Dihydrofolate <=> Tetrahydrofolate. Tetrahydrofolate + NADP+ <=> Dihydrofolate + NADPH + H+ (R00939, EC 1.5.1.3). Catalysed by dihydrofolate reductase: folA.
- 5'-Methylthioadenosine <=> 5-Methylthio-D-ribose. 5'-Methylthioadenosine + H2O <=> Adenine + 5-Methylthio-D-ribose (R01401, EC 3.2.2.9). Catalysed by adenosylhomocysteine nucleosidase: pfs (bbp_192).
- 1-(5'-Phosphoribosyl)-5-amino-4-(N-succinocarboxamide)-imidazole <=> 1-(5'-Phosphoribosyl)-5-amino-4-imidazolecarboxamide. 1-(5'-Phosphoribosyl)-5-amino-4-(N-succinocarboxamide)-imidazole <=> Fumarate + 1-(5'-Phosphoribosyl)-5-amino-4-imidazolecarboxamide (R04559, EC 4.3.2.2). Catalysed by adenylosuccinate lyase: purB.
- 1-(5'-Phosphoribosyl)-5-amino-4-imidazolecarboxamide <=> 1-(5'-Phosphoribosyl)-5-formamido-4-imidazolecarboxamide. 10-Formyltetrahydrofolate + 1-(5'-Phosphoribosyl)-5-amino-4-imidazolecarboxamide <=> Tetrahydrofolate + 1-(5'-Phosphoribosyl)-5-formamido-4-imidazolecarboxamide (R04560, EC 2.1.2.3). Catalysed by phosphoribosylaminoimidazolecarboxamide formyltransferase / IMP cyclohydrolase: purH (bbp_032).
- 1-(5'-Phosphoribosyl)-5-formamido-4-imidazolecarboxamide <=> IMP. IMP + H2O <=> 1-(5'-Phosphoribosyl)-5-formamido-4-imidazolecarboxamide (R01127, EC 3.5.4.10). Catalysed by phosphoribosylaminoimidazolecarboxamide formyltransferase / IMP cyclohydrolase: purH.
- D-Fructose 6-phosphate <=> D-Fructose 1,6-bisphosphate. ATP + D-Fructose 6-phosphate <=> ADP + D-Fructose 1,6-bisphosphate (R00756, EC 2.7.1.11). Catalysed by 6-phosphofructokinase 1: pfkA (bbp_284).
- L-Glutamate <=> L-Glutamyl-tRNA(Glu). tRNA(Glu) + L-Glutamate + ATP <=> L-Glutamyl-tRNA(Glu) + Diphosphate + AMP (R05578, EC 6.1.1.17). Catalysed by glutamyl-tRNA synthetase: gltX (bbp_065).
- Glycine <=> Ammonia. Glycine + Tetrahydrofolate + NAD+ <=> 5,10-Methylenetetrahydrofolate + Ammonia + CO2 + NADH + H+ (R01221, EC 1.4.1.27). Catalysed by dihydrolipoyl dehydrogenase: lpdA (bbp_191).
- Guanosine <=> alpha-D-Ribose 1-phosphate. Guanosine + Orthophosphate <=> Guanine + alpha-D-Ribose 1-phosphate (R02147, EC 2.4.2.1). Catalysed by purine-nucleoside phosphorylase: deoD (bbp_483).
- L-Homocysteine <=> L-Methionine. 5-Methyltetrahydropteroyltri-L-glutamate + L-Homocysteine <=> Tetrahydropteroyltri-L-glutamate + L-Methionine (R04405, EC 2.1.1.14). Catalysed by 5-methyltetrahydropteroyltriglutamate--homocysteine methyltransferase: metE (bbp_031).
- Enzyme N6-(dihydrolipoyl)lysine <=> Enzyme N6-(lipoyl)lysine. Enzyme N6-(dihydrolipoyl)lysine + NAD+ <=> Enzyme N6-(lipoyl)lysine + NADH + H+ (R07618, EC 1.8.1.4). Catalysed by dihydrolipoyl dehydrogenase: lpdA.
- 1-Hydroxy-2-methyl-2-butenyl 4-diphosphate <=> Isopentenyl diphosphate. 1-Hydroxy-2-methyl-2-butenyl 4-diphosphate + 2 Reduced ferredoxin + 2 H+ <=> Isopentenyl diphosphate + 2 Oxidized ferredoxin + H2O (R05884, EC 1.17.7.4). Catalysed by 4-hydroxy-3-methylbut-2-en-1-yl diphosphate reductase: lytB (bbp_137).
- Anthraniloyl-CoA <=> 2-Methylquinolin-4-ol. Anthraniloyl-CoA + 2 Malonyl-CoA <=> 2-Methylquinolin-4-ol + 3 CO2 + 3 CoA (R12049, EC 2.3.1.-). Catalysed by acyl carrier protein: acpP (bbp_322).
- Indoleglycerol phosphate <=> Indole. Indoleglycerol phosphate <=> Indole + D-Glyceraldehyde 3-phosphate (R02340, EC 4.2.1.20). Catalysed by tryptophan synthase alpha chain: trpA; tryptophan synthase beta chain: trpB.
- 5,10-Methylenetetrahydrofolate <=> 5-Methyltetrahydrofolate. 5-Methyltetrahydrofolate + NAD+ <=> 5,10-Methylenetetrahydrofolate + NADH + H+ (R07168, EC 1.5.1.54). Catalysed by methylenetetrahydrofolate reductase (NADH): metF (bbp_047).
- 2-Oxo-3-hydroxy-4-phosphobutanoate <=> O-Phospho-4-hydroxy-L-threonine. O-Phospho-4-hydroxy-L-threonine + 2-Oxoglutarate <=> 2-Oxo-3-hydroxy-4-phosphobutanoate + L-Glutamate (R05085, EC 2.6.1.52). Catalysed by phosphoserine aminotransferase: serC (bbp_289).
- Inosine <=> Hypoxanthine. Inosine + Orthophosphate <=> Hypoxanthine + alpha-D-Ribose 1-phosphate (R01863, EC 2.4.2.1). Catalysed by purine-nucleoside phosphorylase: deoD.
- L-Glutamine <=> Carbamoyl phosphate. 2 ATP + L-Glutamine + HCO3- + H2O <=> 2 ADP + Orthophosphate + L-Glutamate + Carbamoyl phosphate (R00575, EC 6.3.5.5). Catalysed by carbamoyl-phosphate synthase large subunit: carB (bbp_134); carbamoyl-phosphate synthase small subunit: carA (bbp_135).
- Orotate + 5-Phospho-alpha-D-ribose 1-diphosphate <=> Orotidine 5'-phosphate. Orotidine 5'-phosphate + Diphosphate <=> Orotate + 5-Phospho-alpha-D-ribose 1-diphosphate (R01870, EC 2.4.2.10). Catalysed by orotate phosphoribosyltransferase: pyrE (bbp_506).
- Orotidine 5'-phosphate <=> UMP. Orotidine 5'-phosphate <=> UMP + CO2 (R00965, EC 4.1.1.23). Catalysed by orotidine-5'-phosphate decarboxylase: pyrF (bbp_251).
- S-Adenosyl-L-homocysteine <=> S-Ribosyl-L-homocysteine. S-Adenosyl-L-homocysteine + H2O <=> S-Ribosyl-L-homocysteine + Adenine (R00194, EC 3.2.2.9). Catalysed by adenosylhomocysteine nucleosidase: pfs.
- L-Serine <=> O-Acetyl-L-serine. L-Serine + Acetyl-CoA <=> O-Acetyl-L-serine + CoA (R00586, EC 2.3.1.30). Catalysed by serine O-acetyltransferase: cysE (bbp_051).
